# Bacterial secretion system - Sulfurospirillum diekertiae JPD-1
KEGG pathway sulj03070
Organism: Sulfurospirillum diekertiae JPD-1 (Prokaryotes > Bacteria > Campylobacterota > Sulfurospirillum)
Derived from the reference map by orthology, which does not show that the pathway is active here.
Class: Environmental Information Processing > Membrane transport

Genes
  SJPD1_2874: Outer membrane protein TolC [K12340]
  SJPD1_2733: Outer membrane protein TolC [K12340]
  SJPD1_1434: hypothetical protein [K12340]
  SJPD1_2181: outer membrane efflux protein [K12340]
  SJPD1_1673: outer membrane protein, TolC-like [K12340]
  SJPD1_1469: type II secretion system protein D [K02453]
  SJPD1_1465: type II secretion system protein F [K02455]
  SJPD1_1466: twitching motility protein PilT [K02454; EC 7.4.2.8]
  SJPD1_2007: protein-export membrane protein SecD [K03072]
  SJPD1_2006: protein-export membrane protein SecF [K03074]
  SJPD1_2884: preprotein translocase subunit SecG [K03075]
  SJPD1_2420: preprotein translocase secY subunit [K03076]
  SJPD1_2008: preprotein translocase subunit YajC [K03210]
  SJPD1_1756: inner membrane protein translocase component YidC, long form [K03217]
  SJPD1_1750: protein translocase subunit SecA [K03070; EC 7.4.2.8]
  SJPD1_1175: signal recognition particle receptor protein FtsY [K03110]
  SJPD1_2038: signal recognition particle, subunit Ffh [K03106; EC 3.6.5.4]
  SJPD1_0524: twin-arginine translocation protein TatA [K03116]
  SJPD1_1831: twin-arginine translocation protein TatB [K03117]
  SJPD1_1832: twin-arginine translocation protein TatC [K03118]
